One subsystem of Model Exported from COBRA Toolbox (emilpaulitz/PCM), a genome-scale metabolic model of an organism or community that the file does not name: 8 reactions and 8 genes.

1. ATP:L-aspartate 4-phosphotransferase, EC 2.7.2.4
   Adenosine 5-triphosphate + Aspartate -> Adenosine 5-diphosphate + Aspartyl-4-phosphate  (chloroplast)
   Genes: ATBur_0_1G37760 or ATBur_0_3G11090 or ATBur_0_4G27040 or ATBur_0_5G21210

2. L-Aspartate-4-semialdehyde:NADP+ oxidoreductase (phosphorylating), EC 1.2.1.11
   NADP+ + Orthophosphate + Aspartate 4-semialdehyde <-> NADPH + H+, proton + Aspartyl-4-phosphate  (chloroplast)

3. L-Homoserine:NAD+ oxidoreductase, EC 1.1.1.3
   NAD+ + Homoserine <-> NADH + H+, proton + Aspartate 4-semialdehyde  (chloroplast)
   Genes: ATBur_0_1G37760 or ATBur_0_4G27040

4. L-homoserine:NADP+ oxidoreductase, EC 1.1.1.3
   NADP+ + Homoserine <-> NADPH + H+, proton + Aspartate 4-semialdehyde  (chloroplast)
   Genes: ATBur_0_1G37760 or ATBur_0_4G27040

5. 2,3,4,5-tetrahydrodipicolinate:NAD+ 4-oxidoreductase, EC 1.17.1.8
   H2O, water + NAD+ + 2,3,4,5-Tetrahydrodipicolinate <-> NADH + H+, proton + (2S,4S)-4-Hydroxy-2,3,4,5-tetrahydrodipicolinate  (chloroplast)
   Genes: ATBur_0_2G42750 or ATBur_0_3G54760

6. 2,3,4,5-tetrahydrodipicolinate:NADP+ 4-oxidoreductase, EC 1.17.1.8
   H2O, water + NADP+ + 2,3,4,5-Tetrahydrodipicolinate <-> NADPH + H+, proton + (2S,4S)-4-Hydroxy-2,3,4,5-tetrahydrodipicolinate  (chloroplast)
   Genes: ATBur_0_2G42750 or ATBur_0_3G54760

7. LL-2,6-diaminoheptanedioate:2-oxoglutarate aminotransferase, EC 2.6.1.83
   alpha-Ketoglutarate, 2-Oxoglutarate + Diaminopimelate <-> H2O, water + Glutamate + H+, proton + 2,3,4,5-Tetrahydrodipicolinate  (chloroplast)
   Genes: ATBur_0_4G40840

8. LL-2,6-Diaminoheptanedioate 2-epimerase, EC 5.1.1.7
   Diaminopimelate <-> meso-Diaminopimelate  (chloroplast)
   Genes: ATBur_0_3G48890

Genes: ATBur_0_1G37760, ATBur_0_3G11090, ATBur_0_4G27040, ATBur_0_5G21210, ATBur_0_3G48890, ATBur_0_2G42750, ATBur_0_3G54760, ATBur_0_4G40840

Subsystem: Lysine biosynthesis